NT5024 (franciscozorrilla/melanie_screen_GEMs): Inorganic Ion Transport and Metabolism
Organism: an organism or community that the file does not name
50 reactions and 34 genes.
The model file names no subsystems; reactions are grouped by the subsystem or pathway that their identifiers have in BiGG, VMH, KEGG or MetaCyc, so a group may be only a fragment of its pathway.

1. Calcium (Ca+2) transport out via proton antiport (periplasm) (CA2t3pp)
   Calcium [cytosol] + H+ [periplasm] → H+ [cytosol] + Calcium [periplasm]

2. Cuprous Oxidase (Cu+1) (CU1Opp), EC 1.16.3
   4 Cu+ + 4 H+ + O2 → 4 Cu2+ + 2 H2O  (periplasm)

3. Copper transport in via permease (no H+) (CU2tpp)
   Cu2+ [periplasm] → Cu2+ [cytosol]
   Genes: NZ_CP089331_1_2663

4. Copper (Cu+2) ABC transporter (periplasm) (CU2abcpp), EC 3.6.3.4
   ATP [cytosol] + Cu2+ [cytosol] + H2O [cytosol] → ADP [cytosol] + H+ [cytosol] + Phosphate [cytosol] + Cu2+ [periplasm]
   Genes: NZ_CP089331_1_1430 or NZ_CP089331_1_1438

5. Enterobactin hydrolase (ENTERHpp)
   H2O [cytosol] + Enterochelin [periplasm] → 2-3-dihydroxybenzoylserine trimer [periplasm]

6. 23dhbsz secretion (DHBSZ3tex)
   2-3-dihydroxybenzoylserine trimer [periplasm] → 2-3-dihydroxybenzoylserine trimer [extracellular space]

7. Iron (II) transport via ABC system (periplasm) (FE2abcpp)
   ATP [cytosol] + H2O [cytosol] + Fe2+ [periplasm] → ADP [cytosol] + Fe2+ [cytosol] + H+ [cytosol] + Phosphate [cytosol]
   Genes: NZ_CP089331_1_284

8. Iron (II) transport in via proton symport (periplasm) (FE2t2pp)
   Fe2+ [periplasm] + H+ [periplasm] → Fe2+ [cytosol] + H+ [cytosol]
   Genes: NZ_CP089331_1_151

9. Iron (+2) transport in via permease (no H+) (FE2tpp)
   Fe2+ [periplasm] → Fe2+ [cytosol]
   Genes: NZ_CP089331_1_2663

10. Iron transport from ferric-dicitrate via ABC system (periplasm) (FE3DCITabcpp)
   ATP [cytosol] + H2O [cytosol] + Fe(III)dicitrate [periplasm] → ADP [cytosol] + 2 Citrate [cytosol] + Fe3+ [cytosol] + H+ [cytosol] + Phosphate [cytosol]
   Genes: NZ_CP089331_1_1971 or (NZ_CP089331_1_1972 and NZ_CP089331_1_1973) or (NZ_CP089331_1_1971 and NZ_CP089331_1_1972 and NZ_CP089331_1_1973)

11. Fe-enterobactin transport via ABC system (periplasm) (FEENTERabcpp), EC 3.6.3.34
   ATP [cytosol] + H2O [cytosol] + Fe-enterobactin [periplasm] → ADP [cytosol] + Fe-enterobactin [cytosol] + H+ [cytosol] + Phosphate [cytosol]
   Genes: NZ_CP089331_1_1971

12. Fe-enterobactin reduction (Fe(III)-unloading) (FEENTERR2)
   2 Fe-enterobactin + Reduced FMN → 2 Enterochelin + 2 Fe2+ + FMN + 2 H+  (cytosol)

13. Fe-enterobactin reduction (Fe(III)-unloading) (FEENTERR3)
   2 Fe-enterobactin + Reduced riboflavin → 2 Enterochelin + 2 Fe2+ + 2 H+ + Riboflavin  (cytosol)

14. Enterochelin transport (secretion periplasm) (FEENTERtex)
   Enterochelin [periplasm] + H+ [periplasm] → H+ [cytosol] + Enterochelin [extracellular space]

15. Ferroxidase (FEROpp), EC 1.16.3.1
   4 Fe2+ + 4 H+ + O2 → 4 Fe3+ + 2 H2O  (periplasm)

16. Iron (III) transport via ABC system (periplasm to cytoplasm) (FE3abcpp), EC 3.6.3.30
   ATP [cytosol] + H2O [cytosol] + Fe3+ [periplasm] → ADP [cytosol] + Fe3+ [cytosol] + H+ [cytosol] + Phosphate [cytosol]
   Genes: NZ_CP089331_1_1948

17. Mercury (Hg+2) ABC transporter (periplasm) (HG2abcpp)
   ATP [cytosol] + H2O [cytosol] + Hg2+ [cytosol] → ADP [cytosol] + H+ [cytosol] + Phosphate [cytosol] + Hg2+ [periplasm]
   Genes: NZ_CP089331_1_1430

18. Magnesium (Mg+2) ABC transporter (ubtake, periplasm) (MG2uabcpp), EC 3.6.3.2
   ATP [cytosol] + H2O [cytosol] + Magnesium [periplasm] → ADP [cytosol] + H+ [cytosol] + Magnesium [cytosol] + Phosphate [cytosol]
   Genes: NZ_CP089331_1_1327

19. Molybdate transport via ABC system (periplasm) (MOBDabcpp), EC 3.6.3.29
   ATP [cytosol] + H2O [cytosol] + Molybdate [periplasm] → ADP [cytosol] + H+ [cytosol] + Molybdate [cytosol] + Phosphate [cytosol]
   Genes: NZ_CP089331_1_1131 or NZ_CP089331_1_1239 or NZ_CP089331_1_1372 or NZ_CP089331_1_1947 or NZ_CP089331_1_1948 or NZ_CP089331_1_2087

20. Sodium proton antiporter (H:NA is 1.5) (periplasm) (NAt3_1p5pp)
   2 Sodium [cytosol] + 3 H+ [periplasm] → 3 H+ [cytosol] + 2 Sodium [periplasm]
   Genes: NZ_CP089331_1_2826

21. Sodium transport out via proton antiport (cytoplasm to periplasm) (NAt3pp)
   Sodium [cytosol] + H+ [periplasm] → H+ [cytosol] + Sodium [periplasm]
   Genes: NZ_CP089331_1_354

22. Ammonia reversible transport (periplasm) (NH4tpp)
   Ammonium [periplasm] ⇌ Ammonium [cytosol]
   Genes: NZ_CP089331_1_2334 (can also be spontaneous)

23. Nitrite transport in via proton symport, reversible (periplasm) (NO2t2rpp)
   H+ [periplasm] + Nitrite [periplasm] ⇌ H+ [cytosol] + Nitrite [cytosol]

24. O2 transport via diffusion (periplasm) (O2tpp)
   O2 [periplasm] ⇌ O2 [cytosol]
   Genes: none (spontaneous)

25. Phosphate reversible transport via symport (periplasm) (PIt2rpp)
   H+ [periplasm] + Phosphate [periplasm] ⇌ H+ [cytosol] + Phosphate [cytosol]
   Genes: NZ_CP089331_1_2465

26. Phosphate transport via ABC system (uptake, periplasm) (PIuabcpp), EC 3.6.3.27
   ATP [cytosol] + H2O [cytosol] + Phosphate [periplasm] → ADP [cytosol] + H+ [cytosol] + 2 Phosphate [cytosol]
   Genes: NZ_CP089331_1_2372

27. Salmochelin S4 Fe III transport via ABC system periplasm (SALCHS4FEabcpp)
   ATP [cytosol] + H2O [cytosol] + Salmochelin-S4-Fe-III [periplasm] → ADP [cytosol] + H+ [cytosol] + Phosphate [cytosol] + Salmochelin-S4-Fe-III [cytosol]
   Genes: NZ_CP089331_1_1971 or NZ_CP089331_1_40

28. Salmochelin S4 Fe III reduction Fe III unloading (SALCHS4FER1)
   FADH2 + 2 Salmochelin-S4-Fe-III → FAD + 2 Fe2+ + 2 H+ + 2 Salmochelin-S4  (cytosol)

29. Salmochelin S4 Fe III reduction Fe III unloading (SALCHS4FER2)
   Reduced FMN + 2 Salmochelin-S4-Fe-III → 2 Fe2+ + FMN + 2 H+ + 2 Salmochelin-S4  (cytosol)

30. Salmochelin s4 hydrolase (SALCHS4Hpp)
   H2O + Salmochelin-S4 → Salmochelin-S2  (periplasm)

31. Salmochelin s2 secretion (SALCHS2tex)
   Salmochelin-S2 [periplasm] → Salmochelin-S2 [extracellular space]

32. Salmochelin S4 transport secretion periplasm (SALCHS4tex)
   H+ [periplasm] + Salmochelin-S4 [periplasm] → H+ [cytosol] + Salmochelin-S4 [extracellular space]

33. Sulfate transport via ABC system (periplasm) (SULabcpp), EC 3.6.3.25
   ATP [cytosol] + H2O [cytosol] + Sulfate [periplasm] → ADP [cytosol] + H+ [cytosol] + Phosphate [cytosol] + Sulfate [cytosol]
   Genes: NZ_CP089331_1_1131 or NZ_CP089331_1_1239 or NZ_CP089331_1_1372 or NZ_CP089331_1_1947 or NZ_CP089331_1_1948 or NZ_CP089331_1_542

34. Thiosulfate transport via ABC system (periplasm) (TSULabcpp), EC 3.6.3.25
   ATP [cytosol] + H2O [cytosol] + Thiosulfate [periplasm] → ADP [cytosol] + H+ [cytosol] + Phosphate [cytosol] + Thiosulfate [cytosol]
   Genes: NZ_CP089331_1_1131 or NZ_CP089331_1_1239 or NZ_CP089331_1_1372 or NZ_CP089331_1_1948

35. Cadmium (Cd+2) ABC transporter (periplasm) (CD2abcpp), EC 3.6.3.46
   ATP [cytosol] + Cadmium [cytosol] + H2O [cytosol] → ADP [cytosol] + H+ [cytosol] + Phosphate [cytosol] + Cadmium [periplasm]
   Genes: NZ_CP089331_1_1430

36. Cadmium (+2) transport in via permease (no H+) (CD2tpp)
   Cadmium [periplasm] → Cadmium [cytosol]
   Genes: NZ_CP089331_1_2663

37. Cobalt (Co+2) ABC transporter (periplasm) (COBALT2abcpp)
   ATP [cytosol] + Co2+ [cytosol] + H2O [cytosol] → ADP [cytosol] + H+ [cytosol] + Phosphate [cytosol] + Co2+ [periplasm]
   Genes: NZ_CP089331_1_1430

38. Cobalt II transport via ABC system periplasm I (Cobalt2abcppI)
   ATP [cytosol] + H2O [cytosol] + Co2+ [periplasm] → ADP [cytosol] + Co2+ [cytosol] + H+ [cytosol] + Phosphate [cytosol]
   Genes: NZ_CP089331_1_1362 or NZ_CP089331_1_935

39. Cobalt transport in via permease (no H+) (COBALT2tpp)
   Co2+ [periplasm] → Co2+ [cytosol]
   Genes: NZ_CP089331_1_2663

40. Potassium ABC transporter (periplasm) (Kabcpp), EC 3.6.3.12
   ATP [cytosol] + H2O [cytosol] + Potassium [periplasm] → ADP [cytosol] + H+ [cytosol] + Potassium [cytosol] + Phosphate [cytosol]
   Genes: NZ_CP089331_1_2585 and NZ_CP089331_1_2586

41. Potassium transport out via proton antiport (periplasm) (Kt3pp)
   Potassium [cytosol] + H+ [periplasm] → H+ [cytosol] + Potassium [periplasm]
   Genes: NZ_CP089331_1_1318 or NZ_CP089331_1_354

42. Potassium transport in via proton symport (periplasm) (Kt2pp)
   H+ [periplasm] + Potassium [periplasm] → H+ [cytosol] + Potassium [cytosol]
   Genes: NZ_CP089331_1_1770 or NZ_CP089331_1_231

43. Manganese (Mn+2) transport out via proton antiport (periplasm) (MN2t3pp)
   Mn2+ [cytosol] + H+ [periplasm] → H+ [cytosol] + Mn2+ [periplasm]

44. Manganese transport in via permease (no H+) (MN2tpp)
   Mn2+ [periplasm] → Mn2+ [cytosol]
   Genes: NZ_CP089331_1_2663

45. Manganese Mn2 transport via ABC system periplasm (MNabc_1), EC 3.6.3.35
   ATP [cytosol] + H2O [cytosol] + Mn2+ [periplasm] → ADP [cytosol] + H+ [cytosol] + Mn2+ [cytosol] + Phosphate [cytosol]
   Genes: NZ_CP089331_1_1101

46. Nickle (Ni+2) ABC transporter (periplasm) (NI2abcpp), EC 3.6.3.24
   ATP [cytosol] + H2O [cytosol] + Nickel [cytosol] → ADP [cytosol] + H+ [cytosol] + Phosphate [cytosol] + Nickel [periplasm]
   Genes: NZ_CP089331_1_1430

47. Nickel transport via ABC system (uptake, periplasm) (NI2uabcpp), EC 3.6.3.24
   ATP [cytosol] + H2O [cytosol] + Nickel [periplasm] → ADP [cytosol] + H+ [cytosol] + Nickel [cytosol] + Phosphate [cytosol]
   Genes: NZ_CP089331_1_1362 or NZ_CP089331_1_2091 or NZ_CP089331_1_935 or (NZ_CP089331_1_2091 and NZ_CP089331_1_2095)

48. Zinc (Zn+2) ABC transporter, efflux (periplasm) (ZN2abcpp), EC 3.6.3.5
   ATP [cytosol] + H2O [cytosol] + Zinc [cytosol] → ADP [cytosol] + H+ [cytosol] + Phosphate [cytosol] + Zinc [periplasm]
   Genes: NZ_CP089331_1_1429 or NZ_CP089331_1_1430

49. Zinc transport in via permease (no H+) (ZN2tpp)
   Zinc [periplasm] → Zinc [cytosol]
   Genes: NZ_CP089331_1_2663

50. Zinc (Zn+2) transport via ABC system (periplasm) (ZNabcpp), EC 3.6.3.5
   ATP [cytosol] + H2O [cytosol] + Zinc [periplasm] → ADP [cytosol] + H+ [cytosol] + Phosphate [cytosol] + Zinc [cytosol]
   Genes: NZ_CP089331_1_1101 or NZ_CP089331_1_1494

Genes: NZ_CP089331_1_1430, NZ_CP089331_1_2663, NZ_CP089331_1_1362, NZ_CP089331_1_935, NZ_CP089331_1_1438, NZ_CP089331_1_284, NZ_CP089331_1_151, NZ_CP089331_1_1948, NZ_CP089331_1_1971, NZ_CP089331_1_1972, NZ_CP089331_1_1973, NZ_CP089331_1_2585, NZ_CP089331_1_2586, NZ_CP089331_1_1770, NZ_CP089331_1_231, NZ_CP089331_1_1318, NZ_CP089331_1_354, NZ_CP089331_1_1327, NZ_CP089331_1_1101, NZ_CP089331_1_1131, NZ_CP089331_1_1239, NZ_CP089331_1_1372, NZ_CP089331_1_1947, NZ_CP089331_1_2087, NZ_CP089331_1_2826, NZ_CP089331_1_2334, NZ_CP089331_1_2091, NZ_CP089331_1_2095, NZ_CP089331_1_2465, NZ_CP089331_1_2372, NZ_CP089331_1_40, NZ_CP089331_1_542, NZ_CP089331_1_1429, NZ_CP089331_1_1494